One subsystem of 16bestgem Thalassiosira pseudonana, a genome-scale metabolic model of Thalassiosira pseudonana: 4 reactions and 13 genes.

1. Protoporphyrin ferro-lyase
   protoheme + 2 H+ ⇌ protoporphyrin IX + Fe2+  (cytosol)
   Genes: (THAPSDRAFT_24601 and THAPSDRAFT_24431) or (THAPSDRAFT_270314) or (THAPSDRAFT_268256)

2. uroporphyrinogen III decarboxylase
   uroporphyrinogen-III + 4 H+ → coproporphyrinogen III + 4 CO2  (cytosol)
   Genes: (THAPSDRAFT_bd1150 and THAPSDRAFT_3974) or (THAPSDRAFT_270346) or (THAPSDRAFT_719) or (THAPSDRAFT_9021)

3. coproporphyrinogen III oxidase, chloroplast targeted
   coproporphyrinogen III + dioxygen + 2 H+ → protoporphyrinogen IX + 2 CO2 + 2 H2O  (cytosol)
   Genes: (THAPSDRAFT_38022) or (THAPSDRAFT_31012) or (THAPSDRAFT_31012 and THAPSDRAFT_38022) or (THAPSDRAFT_260604)

4. protoporphyrinogen IX oxidase usually abbreviated
   protoporphyrinogen IX + 3 dioxygen → protoporphyrin IX + 3 hydrogen peroxide  (cytosol)
   Genes: THAPSDRAFT_264901

Genes: THAPSDRAFT_24601, THAPSDRAFT_24431, THAPSDRAFT_270314, THAPSDRAFT_268256, THAPSDRAFT_264901, THAPSDRAFT_38022, THAPSDRAFT_31012, THAPSDRAFT_260604, THAPSDRAFT_bd1150, THAPSDRAFT_3974, THAPSDRAFT_270346, THAPSDRAFT_719, THAPSDRAFT_9021

Subsystem: heme b biosynthesis I (aerobic)